One subsystem of Results_151015_negative_control_0.25_iMM904_NADcorrected_1127_FTHFLm_g_m_n_c (tlawrence3/Tasmanian-Devil), a genome-scale metabolic model of Saccharomyces cerevisiae S288C: 4 reactions and 6 genes.
The model file names no subsystems; reactions are grouped by the subsystem or pathway that their identifiers have in BiGG, VMH, KEGG or MetaCyc, so a group may be only a fragment of its pathway.

1. L-alanine transaminase, EC 2.6.1.2
   2_Oxoglutarate + L_Alanine ⇌ L_Glutamate + Pyruvate  (cytosol)
   Genes: ALT2

2. Aspartate transaminase, EC 2.6.1.1
   2_Oxoglutarate + L_Aspartate ⇌ L_Glutamate + Oxaloacetate  (mitochondrion)
   Genes: AAT1

3. L-asparaginase, EC 3.5.1.1, 3.5.1.38, 3.5.5.4
   L_Asparagine → L_Aspartate  (cytosol)
   Genes: ASP1

4. Asparagine synthase (glutamine-hydrolysing), EC 6.3.5.4
   L_Aspartate + L_Glutamine → L_Asparagine + L_Glutamate  (cytosol)
   Genes: YML096W or ASN2 or ASN1

Subsystem: Alanine and Aspartate Metabolism